Folate biosynthesis - Escherichia coli O157:H7 EC4115 (EHEC)
KEGG pathway ecf00790
Organism: Escherichia coli O157:H7 EC4115 (EHEC) (Prokaryotes > Bacteria > Enterobacteria > Escherichia)
Derived from the reference map by orthology, which does not show that the pathway is active here.
Class: Metabolism > Metabolism of cofactors and vitamins

Tetrahydrofolate biosynthesis, GTP => THF (module M00126, complete in this genome):
1) GTP => Formamidopyrimidine nucleoside triphosphate. GTP + H2O <=> Formamidopyrimidine nucleoside triphosphate (R00428, EC 3.5.4.16). Catalysed by GTP cyclohydrolase IA: folE (ECH74115_3287).
2) Formamidopyrimidine nucleoside triphosphate => 2,5-Diaminopyrimidine nucleoside triphosphate. Formamidopyrimidine nucleoside triphosphate + H2O <=> 2,5-Diaminopyrimidine nucleoside triphosphate + Formate (R05046, EC 3.5.4.16). Catalysed by GTP cyclohydrolase IA: folE.
3) 2,5-Diaminopyrimidine nucleoside triphosphate <=> 2,5-Diamino-6-(5'-triphosphoryl-3',4'-trihydroxy-2'-oxopentyl)-amino-4-oxopyrimidine (R05048, EC 3.5.4.16). Catalysed by GTP cyclohydrolase IA: folE.
4) 2,5-Diamino-6-(5'-triphosphoryl-3',4'-trihydroxy-2'-oxopentyl)-amino-4-oxopyrimidine => 7,8-Dihydroneopterin 3'-triphosphate. 7,8-Dihydroneopterin 3'-triphosphate + H2O <=> 2,5-Diamino-6-(5'-triphosphoryl-3',4'-trihydroxy-2'-oxopentyl)-amino-4-oxopyrimidine (R04639, EC 3.5.4.16). Catalysed by GTP cyclohydrolase IA: folE.
5) 7,8-Dihydroneopterin 3'-triphosphate => Dihydroneopterin phosphate. 7,8-Dihydroneopterin 3'-triphosphate + H2O <=> Dihydroneopterin phosphate + Diphosphate (R04638, EC 3.6.1.67). Catalysed by dihydroneopterin triphosphate diphosphatase: nudB (ECH74115_2601).
6) Dihydroneopterin phosphate => 7,8-Dihydroneopterin. Reaction R04621. No gene is listed for this step.
* Alternative to steps 5-6: 7,8-Dihydroneopterin 3'-triphosphate => 7,8-Dihydroneopterin. 7,8-Dihydroneopterin 3'-triphosphate + 3 H2O <=> 7,8-Dihydroneopterin + 3 Orthophosphate (R04620, EC 3.1.3.1). Catalysed by alkaline phosphatase: phoA (ECH74115_0457).
7) 7,8-Dihydroneopterin => 6-(Hydroxymethyl)-7,8-dihydropterin. 7,8-Dihydroneopterin <=> Glycolaldehyde + 6-(Hydroxymethyl)-7,8-dihydropterin (R03504, EC 4.1.2.25). Catalysed by 7,8-dihydroneopterin aldolase/epimerase/oxygenase: folB (ECH74115_4370).
8) 6-(Hydroxymethyl)-7,8-dihydropterin => 6-Hydroxymethyl-7,8-dihydropterin diphosphate. ATP + 6-(Hydroxymethyl)-7,8-dihydropterin <=> AMP + 6-Hydroxymethyl-7,8-dihydropterin diphosphate (R03503, EC 2.7.6.3). Catalysed by 2-amino-4-hydroxy-6-hydroxymethyldihydropteridine diphosphokinase: folK (ECH74115_0151).
9) From the product of step 7: 6-(Hydroxymethyl)-7,8-dihydropterin => Dihydropteroate. 6-(Hydroxymethyl)-7,8-dihydropterin + 4-Aminobenzoate <=> Dihydropteroate + H2O (R03066, EC 2.5.1.15). Catalysed by dihydropteroate synthase: folP (ECH74115_4499).
10) From the product of step 8: 6-Hydroxymethyl-7,8-dihydropterin diphosphate => Dihydropteroate. 6-Hydroxymethyl-7,8-dihydropterin diphosphate + 4-Aminobenzoate <=> Diphosphate + Dihydropteroate (R03067, EC 2.5.1.15). Catalysed by dihydropteroate synthase: folP.
11) Dihydropteroate => Dihydrofolate. ATP + Dihydropteroate + L-Glutamate <=> ADP + Orthophosphate + Dihydrofolate (R02237, EC 6.3.2.12, 6.3.2.17). Catalysed by dihydrofolate synthase / folylpolyglutamate synthase: folC (ECH74115_3455).
12) Dihydrofolate <=> Tetrahydrofolate. Tetrahydrofolate + NAD+ <=> Dihydrofolate + NADH + H+ (R00936, EC 1.5.1.3). Catalysed by dihydrofolate reductase: folA (ECH74115_0052); dihydromonapterin reductase / dihydrofolate reductase: ECH74115_2317. Alternatively: Tetrahydrofolate + NADP+ <=> Dihydrofolate + NADPH + H+ (R00939, EC 1.5.1.3). Catalysed by dihydrofolate reductase: folA; dihydromonapterin reductase / dihydrofolate reductase: ECH74115_2317.

PreQ1 biosynthesis, GTP => 7-Aminomethyl-7-deazaguanine (module M00988, complete in this genome):
1) GTP => Formamidopyrimidine nucleoside triphosphate. Reaction R00428 (folE), as in step 1 of module M00126.
2) Formamidopyrimidine nucleoside triphosphate => 2,5-Diaminopyrimidine nucleoside triphosphate. Reaction R05046 (folE), as in step 2 of module M00126.
3) 2,5-Diaminopyrimidine nucleoside triphosphate => 2,5-Diamino-6-(5'-triphosphoryl-3',4'-trihydroxy-2'-oxopentyl)-amino-4-oxopyrimidine. Reaction R05048 (folE), as in step 3 of module M00126.
4) 2,5-Diamino-6-(5'-triphosphoryl-3',4'-trihydroxy-2'-oxopentyl)-amino-4-oxopyrimidine => 7,8-Dihydroneopterin 3'-triphosphate. Reaction R04639 (folE), as in step 4 of module M00126.
5) 7,8-Dihydroneopterin 3'-triphosphate => 6-Carboxy-5,6,7,8-tetrahydropterin. 7,8-Dihydroneopterin 3'-triphosphate + H2O <=> 6-Carboxy-5,6,7,8-tetrahydropterin + Acetaldehyde + Triphosphate (R09959, EC 4.1.2.50). Catalysed by 6-pyruvoyltetrahydropterin/6-carboxytetrahydropterin synthase: queD (ECH74115_4020).
6) 6-Carboxy-5,6,7,8-tetrahydropterin => 7-Carboxy-7-carbaguanine. 6-Carboxy-5,6,7,8-tetrahydropterin <=> 7-Carboxy-7-carbaguanine + Ammonia (R10002, EC 4.3.99.3). Catalysed by 7-carboxy-7-deazaguanine synthase: ECH74115_4033.
7) 7-Carboxy-7-carbaguanine => 7-Cyano-7-carbaguanine. 2 ATP + Ammonia + 7-Carboxy-7-carbaguanine <=> 2 AMP + 2 Diphosphate + 7-Cyano-7-carbaguanine (R09978, EC 6.3.4.20). Catalysed by 7-cyano-7-deazaguanine synthase: queC (ECH74115_0530).
8) 7-Cyano-7-carbaguanine => 7-Aminomethyl-7-carbaguanine. 7-Aminomethyl-7-carbaguanine + 2 NADP+ <=> 7-Cyano-7-carbaguanine + 2 NADPH + 2 H+ (R07605, EC 1.7.1.13). Catalysed by 7-cyano-7-deazaguanine reductase: queF (ECH74115_4058).

Molybdenum cofactor biosynthesis, GTP => molybdenum cofactor (module M00880, complete in this genome):
1) GTP => (8S)-3',8-Cyclo-7,8-dihydroguanosine 5'-triphosphate. GTP + S-Adenosyl-L-methionine + Reduced acceptor <=> (8S)-3',8-Cyclo-7,8-dihydroguanosine 5'-triphosphate + 5'-Deoxyadenosine + L-Methionine + Acceptor (R09394, EC 4.1.99.22). Catalysed by GTP 3',8-cyclase: moaA (ECH74115_0929).
2) (8S)-3',8-Cyclo-7,8-dihydroguanosine 5'-triphosphate => Precursor Z. (8S)-3',8-Cyclo-7,8-dihydroguanosine 5'-triphosphate + H2O <=> Precursor Z + Diphosphate (R11372, EC 4.6.1.17). Catalysed by cyclic pyranopterin monophosphate synthase: moaC (ECH74115_0931).
3) Precursor Z => Molybdopterin. Precursor Z + 2 Thiocarboxy-[sulfur-carrier protein] <=> Molybdopterin + 2 Sulfur-carrier protein (R09395, EC 2.8.1.12). Catalysed by molybdopterin synthase catalytic subunit: moaE (ECH74115_0933).
4) Molybdopterin => Adenylated molybdopterin. ATP + Molybdopterin <=> Diphosphate + Adenylated molybdopterin (R09726, EC 2.7.7.75). Catalysed by molybdopterin adenylyltransferase: moaB (ECH74115_0930); molybdopterin adenylyltransferase: mog (ECH74115_0010).
5) Adenylated molybdopterin => Molybdoenzyme molybdenum cofactor. Adenylated molybdopterin + Molybdate <=> Molybdoenzyme molybdenum cofactor + AMP + H2O (R09735, EC 2.10.1.1). Catalysed by molybdopterin molybdotransferase: moeA (ECH74115_0977).

Further reactions:
* GTP => 2,5-Diamino-6-(5-phospho-D-ribosylamino)pyrimidin-4(3H)-one. GTP + 4 H2O <=> Formate + 2,5-Diamino-6-(5-phospho-D-ribosylamino)pyrimidin-4(3H)-one + 2 Orthophosphate (R00425, EC 3.5.4.25). Catalysed by GTP cyclohydrolase II: ribA (ECH74115_1911).
* 7,8-Dihydroneopterin 3'-triphosphate => 6-Pyruvoyltetrahydropterin. 7,8-Dihydroneopterin 3'-triphosphate <=> 6-Pyruvoyltetrahydropterin + Triphosphate (R04286, EC 4.2.3.12). Catalysed by 6-pyruvoyltetrahydropterin/6-carboxytetrahydropterin synthase: queD.
* 7,8-Dihydroneopterin 3'-triphosphate <=> 7,8-Dihydromonapterin 3'-triphosphate (R11082, EC 5.1.99.7). Catalysed by D-erythro-7,8-dihydroneopterin triphosphate epimerase: folX (ECH74115_3443).
* 7,8-Dihydroneopterin => 7,8-Dihydroxanthopterin. 7,8-Dihydroneopterin + Oxygen <=> 7,8-Dihydroxanthopterin + Formate + Glycolaldehyde (R11037, EC 1.13.11.81). Catalysed by 7,8-dihydroneopterin aldolase/epimerase/oxygenase: folB.
* 7,8-Dihydroneopterin <=> 7,8-Dihydromonapterin (R11073, EC 5.1.99.8). Catalysed by 7,8-dihydroneopterin aldolase/epimerase/oxygenase: folB.
* 7,8-Dihydromonapterin => 5,6,7,8-Tetrahydromonapterin. 5,6,7,8-Tetrahydromonapterin + NADP+ <=> 7,8-Dihydromonapterin + NADPH + H+ (R11019, EC 1.5.1.50). Catalysed by dihydromonapterin reductase / dihydrofolate reductase: ECH74115_2317.
* Dihydrofolate <=> Folate. Dihydrofolate + NAD+ <=> Folate + NADH + H+ (R02235, EC 1.5.1.3). Catalysed by dihydrofolate reductase: folA.
* Folate => Tetrahydrofolate. Tetrahydrofolate + 2 NAD+ <=> Folate + 2 NADH + 2 H+ (R00937, EC 1.5.1.3). Catalysed by dihydrofolate reductase: folA.
* Tetrahydrofolate <=> THF-L-glutamate. ATP + Tetrahydrofolate + L-Glutamate <=> ADP + Orthophosphate + THF-L-glutamate (R00942, EC 6.3.2.17). Catalysed by dihydrofolate synthase / folylpolyglutamate synthase: folC.
* Folate => Tetrahydrofolate. Tetrahydrofolate + 2 NADP+ <=> Folate + 2 NADPH + 2 H+ (R00940, EC 1.5.1.3). Catalysed by dihydrofolate reductase: folA.
* Dihydrofolate <=> Folate. Dihydrofolate + NADP+ <=> Folate + NADPH + H+ (R02236, EC 1.5.1.3). Catalysed by dihydrofolate reductase: folA.
* 7,8-Dihydrobiopterin => Tetrahydrobiopterin. Tetrahydrobiopterin + NADP+ <=> 7,8-Dihydrobiopterin + NADPH + H+ (R11765, EC 1.5.1.3). Catalysed by dihydrofolate reductase: folA.
* Molybdoenzyme molybdenum cofactor => Guanylyl molybdenum cofactor. Molybdoenzyme molybdenum cofactor + GTP <=> Guanylyl molybdenum cofactor + Diphosphate (R11581, EC 2.7.7.77). Catalysed by molybdenum cofactor guanylyltransferase: mobA (ECH74115_5297).
* Molybdoenzyme molybdenum cofactor => Cytidylyl molybdenum cofactor. Molybdoenzyme molybdenum cofactor + CTP <=> Cytidylyl molybdenum cofactor + Diphosphate (R11582, EC 2.7.7.76). Catalysed by molybdenum cofactor cytidylyltransferase: ECH74115_4167.
* Chorismate => 4-Amino-4-deoxychorismate. Chorismate + L-Glutamine <=> 4-Amino-4-deoxychorismate + L-Glutamate (R01716, EC 2.6.1.85). Catalysed by para-aminobenzoate synthetase component II: pabA (ECH74115_4670); para-aminobenzoate synthetase component I: pabB (ECH74115_2541).
* 4-Amino-4-deoxychorismate => 4-Aminobenzoate. 4-Amino-4-deoxychorismate <=> 4-Aminobenzoate + Pyruvate (R05553, EC 4.1.3.38). Catalysed by 4-amino-4-deoxychorismate lyase: pabC (ECH74115_1475).
* THF-polyglutamate <=> THF-polyglutamate. ATP + THF-polyglutamate(n) + L-Glutamate <=> ADP + Orthophosphate + THF-polyglutamate(n+1) (R04241, EC 6.3.2.17). Catalysed by dihydrofolate synthase / folylpolyglutamate synthase: folC.

Modules complete in this genome:
* Tetrahydrofolate biosynthesis, GTP => THF (M00126)
* Molybdenum cofactor biosynthesis, GTP => molybdenum cofactor (M00880)
* PreQ1 biosynthesis, GTP => 7-Aminomethyl-7-deazaguanine (M00988)
